One subsystem of Path2Models BMID000000141414, a genome-scale metabolic model of Legionella pneumophila serogroup 1 (strain 2300/99 Alcoy): 30 reactions and 48 genes.
The model assigns no subsystems; reactions are grouped by the KEGG pathway of their KEGG reaction, so a group may be only a fragment of its pathway. Arrows are two-way because the pipeline did not curate directions.

- H2O + L-glutamine zwitterion + 5-phosphoribosyl diphosphate <=> diphosphate(3-) + 5-phosphonato-D-ribosylaminium(1-) + L-glutamate in the intracellular. 5-phosphoribosylamine:diphosphate phospho-alpha-D-ribosyltransferase (glutamate-amidating) (EC 2.4.2.14), encoded by lpa_02417 or MetaCyc_GHRR_1784_MONOMER. KEGG R01072.
- H2O + 2 ATP + L-glutamine zwitterion + bicarbonate <=> 2 H(+) + carbamoyl phosphate(2-) + 2 ADP + L-glutamate + phosphate in the intracellular. hydrogen-carbonate:L-glutamine amido-ligase (ADP-forming, carbamate-phosphorylating) (EC 6.3.5.5), encoded by lpa_02954 or lpa_03840 or MetaCyc_GHRR_695_MONOMER or MetaCyc_GHRR_2176_MONOMER or MetaCyc_GHRR_2818_MONOMER. KEGG R00575.
- H(+) + N-carbamoyl-L-aspartate(2-) + phosphate <=> carbamoyl phosphate(2-) + L-aspartate(1-) in the intracellular. carbamoyl-phosphate:L-aspartate carbamoyltransferase (EC 2.1.3.2), encoded by lpa_00920 or MetaCyc_GHRR_689_MONOMER. KEGG R01397.
- H(+) + IMP(2-) + L-aspartate(1-) + GTP <=> 2 H(+) + GDP(2-) + N(6)-(1,2-dicarboxylatoethyl)-AMP(4-) + phosphate in the intracellular. IMP:L-aspartate ligase (GDP-forming) (EC 6.3.4.4), encoded by lpa_00742 or MetaCyc_GHRR_550_MONOMER. KEGG R01135.
- AMP + fumarate(2-) <=> N(6)-(1,2-dicarboxylatoethyl)-AMP(4-) in the intracellular. N6-(1,2-dicarboxyethyl)AMP AMP-lyase (fumarate-forming) (EC 4.3.2.2), encoded by lpa_01218 or MetaCyc_GHRR_905_MONOMER. KEGG R01083.
- H2O + ATP + L-glutamine zwitterion + L-aspartate(1-) <=> H(+) + diphosphate(3-) + AMP + L-asparagine zwitterion + L-glutamate in the intracellular. L-aspartate:L-glutamine amido-ligase (AMP-forming) (EC 6.3.5.4), encoded by lpa_04320 or lpa_04175 or MetaCyc_GHRR_3181_MONOMER. KEGG R00578.
- NH4(+) + L-aspartate(1-) <=> L-asparagine zwitterion + H2O in the intracellular. L-Asparagine amidohydrolase (EC 3.5.1.1, 3.5.1.38, 3.5.5.4), encoded by lpa_04175 or lpa_04320 or MetaCyc_GHRR_3075_MONOMER. KEGG R00485.
- H(+) + diphosphate(3-) + AMP + L-asparagine zwitterion <=> NH4(+) + ATP + L-aspartate(1-) in the intracellular. L-aspartate:ammonia ligase (AMP-forming) (EC 6.3.1.1, 6.3.5.4), encoded by lpa_04175 or lpa_04320 or MetaCyc_GHRR_3181_MONOMER. KEGG R00483.
- H2O + dioxygen + L-aspartate(1-) <=> NH4(+) + hydrogen peroxide + oxaloacetate in the intracellular. L-Aspartic acid:oxygen oxidoreductase (deaminating) (EC 1.4.3.15, 1.4.3.16, 1.4.3.2), encoded by lpa_01217. KEGG R00357.
- H2O + L-alanine zwitterion + NAD(+) <=> H(+) + NADH(2-) + NH4(+) + pyruvate in the intracellular. L-Alanine:NAD+ oxidoreductase (deaminating) (EC 1.4.1.1), encoded by lpa_01395 or MetaCyc_GHRR_1030_MONOMER. KEGG R00396.
- 2 H(+) + NADH(2-) + succinate(2-) <=> 4-oxobutanoate + H2O + NAD(+) in the intracellular. Succinate-semialdehyde:NAD+ oxidoreductase (EC 1.2.1.16, 1.2.1.24), encoded by lpa_02300 or MetaCyc_GHRR_301_MONOMER. KEGG R00713.
- H2O + NAD(+) + L-glutamate <=> H(+) + NADH(2-) + NH4(+) + 2-oxoglutarate in the intracellular. L-glutamate:NAD+ oxidoreductase (deaminating) (EC 1.4.1.2, 1.4.1.3, 1.4.1.4), encoded by lpa_00434 or lpa_02298 or lpa_00114 or MetaCyc_GHRR_309_MONOMER or MetaCyc_GHRR_1693_MONOMER. KEGG R00243.
- oxaloacetate + L-glutamate <=> 2-oxoglutarate + L-aspartate(1-) in the intracellular. L-Aspartate:2-oxoglutarate aminotransferase (EC 2.6.1.1), encoded by lpa_00114 or MetaCyc_GHRR_1565_MONOMER or MetaCyc_GHRR_2720_MONOMER or MetaCyc_GHRR_88_MONOMER. KEGG R00355.
- 4-oxobutanoate + L-glutamate <=> 4-aminobutanoate + 2-oxoglutarate in the intracellular. 4-aminobutanoate:2-oxoglutarate aminotransferase (EC 2.6.1.19), encoded by lpa_00427 or MetaCyc_GHRR_302_MONOMER. KEGG R01648.
- 4-oxobutanoate + L-alanine zwitterion <=> 4-aminobutanoate + pyruvate in the intracellular. 4-aminobutyrate transaminase (pyruvate dependent) (EC 2.6.1.-, 2.6.1.96), encoded by lpa_00427. KEGG R10178.
- pyruvate + L-glutamate <=> 2-oxoglutarate + L-alanine zwitterion in the intracellular. L-Alanine:2-oxoglutarate aminotransferase (EC 2.6.1.2), encoded by lpa_01395 or lpa_00114. KEGG R00258.
- H(+) + NADH(2-) + 2-oxoglutarate + L-glutamine zwitterion <=> NAD(+) + 2 L-glutamate in the intracellular. L-glutamate:NAD+ oxidoreductase (transaminating) (EC 1.4.1.14), encoded by lpa_00114 or lpa_00434 or lpa_02298 or lpa_04320. KEGG R00093.
- H(+) + L-glutamine zwitterion + ADP + phosphate <=> NH4(+) + ATP + L-glutamate in the intracellular. L-Glutamate:ammonia ligase (ADP-forming) (EC 6.3.1.2), encoded by lpa_02011 or lpa_03243 or lpa_00431 or MetaCyc_GHRR_1470_MONOMER or MetaCyc_GHRR_2386_MONOMER. KEGG R00253.
- H2O + L-glutamine zwitterion <=> NH4(+) + L-glutamate in the intracellular. L-Glutamine amidohydrolase (EC 1.4.1.13, 1.4.7.1, 3.5.1.2, 3.5.1.38, 4.3.3.6, 6.3.5.4, 6.3.5.5), encoded by lpa_00431 or lpa_02011 or lpa_03243 or MetaCyc_GHRR_695_MONOMER or MetaCyc_GHRR_91_MONOMER or MetaCyc_GHRR_306_MONOMER or MetaCyc_GHRR_2176_MONOMER or MetaCyc_GHRR_2818_MONOMER or MetaCyc_GHRR_3181_MONOMER. KEGG R00256.
- 2 H2O + (S)-1-pyrroline-5-carboxylate + NAD(+) <=> H(+) + NADH(2-) + L-glutamate in the intracellular. (S)-1-pyrroline-5-carboxylate:NAD+ oxidoreductase (EC 1.5.1.-, 1.5.1.12), encoded by lpa_02447 or MetaCyc_GHRR_1805_MONOMER. KEGG R00707.
- 2 H2O + (S)-1-pyrroline-5-carboxylate + NADP(+) <=> H(+) + NADPH + L-glutamate in the intracellular. (S)-1-pyrroline-5-carboxylate:NADP+ oxidoreductase (EC 1.5.1.12), encoded by lpa_02447. KEGG R00708.
- L-glutamine zwitterion + beta-D-fructofuranose 6-phosphate(2-) <=> 2-ammonio-2-deoxy-D-glucopyranose 6-phosphate(1-) + L-glutamate in the intracellular. L-glutamine:D-fructose-6-phosphate isomerase (deaminating) (EC 2.6.1.16), encoded by lpa_04117 or MetaCyc_GHRR_3035_MONOMER. KEGG R00768.
- H(+) + 2-oxoglutarate + L-glutamine zwitterion + NADPH <=> NADP(+) + 2 L-glutamate in the intracellular. L-Glutamate:NADP+ oxidoreductase (transaminating) (EC 1.4.1.13), encoded by lpa_00114 or lpa_00434 or lpa_02298 or lpa_04320 or MetaCyc_GHRR_91_MONOMER. KEGG R00114.
- H2O + NADP(+) + L-glutamate <=> H(+) + NH4(+) + 2-oxoglutarate + NADPH in the intracellular. L-Glutamate:NADP+ oxidoreductase (deaminating) (EC 1.4.1.13, 1.4.1.2, 1.4.1.3, 1.4.1.4), encoded by lpa_00114 or lpa_00434 or lpa_02298 or MetaCyc_GHRR_91_MONOMER. KEGG R00248.
- 3 H(+) + carbamoyl phosphate(2-) + 2 ADP + phosphate <=> CO(2) + NH4(+) + H2O + 2 ATP in the intracellular. Carbon-dioxide:ammonia ligase (ADP-forming,carbamate-phosphorylating) (EC 6.3.4.16), encoded by MetaCyc_GHRR_695_MONOMER. KEGG R00149.
- 2 H(+) + succinate(2-) + NADPH <=> 4-oxobutanoate + H2O + NADP(+) in the intracellular. Succinate-semialdehyde:NADP+ oxidoreductase (EC 1.2.1.16, 1.2.1.79), encoded by lpa_02300 or MetaCyc_GHRR_2385_MONOMER or MetaCyc_GHRR_301_MONOMER. KEGG R00714.
- pyruvate + glycine <=> L-alanine zwitterion + glyoxylate in the intracellular. L-Alanine:glyoxylate aminotransferase (EC 2.6.1.44), encoded by lpa_01395. KEGG R00369.
- pyruvate + L-aspartate(1-) <=> L-alanine zwitterion + oxaloacetate in the intracellular. L-alanine:oxaloacetate aminotransferase (EC 2.6.1.12), encoded by lpa_01395. KEGG R00400.
- H(+) + diphosphate(3-) + AMP + (N(omega)-L-arginino)succinate(1-) <=> L-citrulline zwitterion + ATP + L-aspartate(1-) in the intracellular. L-Citrulline:L-aspartate ligase (AMP-forming) (EC 6.3.4.5), encoded by lpa_00750 or MetaCyc_GHRR_556_MONOMER. KEGG R01954.
- L-argininium(1+) + fumarate(2-) <=> (N(omega)-L-arginino)succinate(1-) in the intracellular. 2-(Nomega-L-arginino)succinate arginine-lyase (fumarate-forming) (EC 4.3.2.1), encoded by lpa_00751 or MetaCyc_GHRR_557_MONOMER. KEGG R01086.

Genes: lpa_02417, MetaCyc_GHRR_1784_MONOMER, lpa_01218, MetaCyc_GHRR_905_MONOMER, lpa_00742, MetaCyc_GHRR_550_MONOMER, lpa_02954, lpa_03840, MetaCyc_GHRR_695_MONOMER, MetaCyc_GHRR_2176_MONOMER, MetaCyc_GHRR_2818_MONOMER, lpa_00920, MetaCyc_GHRR_689_MONOMER, lpa_04320, lpa_04175, MetaCyc_GHRR_3181_MONOMER, MetaCyc_GHRR_3075_MONOMER, lpa_01217, lpa_00114, MetaCyc_GHRR_1565_MONOMER, MetaCyc_GHRR_2720_MONOMER, MetaCyc_GHRR_88_MONOMER, lpa_00750, MetaCyc_GHRR_556_MONOMER, lpa_00751, MetaCyc_GHRR_557_MONOMER, lpa_01395, MetaCyc_GHRR_1030_MONOMER, lpa_02300, MetaCyc_GHRR_301_MONOMER, MetaCyc_GHRR_2385_MONOMER, lpa_00434, lpa_02298, MetaCyc_GHRR_309_MONOMER, MetaCyc_GHRR_1693_MONOMER, lpa_00427, MetaCyc_GHRR_302_MONOMER, lpa_02011, lpa_03243, lpa_00431, MetaCyc_GHRR_1470_MONOMER, MetaCyc_GHRR_2386_MONOMER, MetaCyc_GHRR_91_MONOMER, MetaCyc_GHRR_306_MONOMER, lpa_02447, MetaCyc_GHRR_1805_MONOMER, lpa_04117, MetaCyc_GHRR_3035_MONOMER

Subsystem: Alanine, aspartate and glutamate metabolism